toxoflavin biosynthesis in an organism or community that the file does not name
Subsystem of CH (cumbof/muODE), a genome-scale metabolic model of an organism or community that the file does not name. It holds 5 reactions and 2 genes.

1. GTP 7,8-8,9-dihydrolase (diphosphate-forming) (rxn00300_c0), EC 3.5.4.25
   3 H2O + GTP → PPi + 3 H+ + Formate + 2,5-Diamino-6-(5'-phosphoribosylamino)-4-pyrimidineone  (cytosol)
   Genes: CP036523_1_901

2. 2,5-Diamino-6-hydroxy-4-(5-phosphoribosylamino)-pyrimidine 2-aminohydrolase (rxn02475_c0), EC 3.5.4.26
   H2O + H+ + 2,5-Diamino-6-(5'-phosphoribosylamino)-4-pyrimidineone → NH3 + 5-Amino-6--5-phosphoribosylaminouracil  (cytosol)
   Genes: CP036523_1_899

3. 5-amino-6-(5-phosphoribitylamino)uracil:NADP+ 1'-oxidoreductase (rxn02474_c0), EC 1.1.1.193
   NADP + 5-Amino-6--5-phosphoribitylaminouracil ⇌ H+ + NADPH + 5-Amino-6--5-phosphoribosylaminouracil  (cytosol)
   Genes: CP036523_1_899

4. 2,5-diamino-6-ribitylamino-4(3H)-pyrimidinone 5'-phosphate deaminase (rxn10506_c0), EC 3.5.4.26
   H2O + H+ + 2,5-diamino-6-ribitylamino-4(3H)-pyrimidinone 5'-phosphate → NH3 + 5-Amino-6--5-phosphoribitylaminouracil  (cytosol)
   Genes: CP036523_1_899

5. pyrimidine phosphatase (rxn05039_c0), EC 3.1.3.104
   H2O + 5-Amino-6--5-phosphoribitylaminouracil → Phosphate + 4--1-D-Ribitylamino-5-aminouracil  (cytosol)